Reactions with no subsystem in Rothia mucilaginosa (strain DY-18) (part 4 of 4)
Subsystem of Path2Models BMID000000141962, a genome-scale metabolic model of Rothia mucilaginosa (strain DY-18). It holds 558 reactions and 340 genes.

414. MNXR1994_i, EC 6.2.1.3
   caprate + CoA + ATP ⇌ diphosphate(3-) + AMP + decanoyl-CoA  (intracellular)
   Genes: MetaCyc_GH63_113_MONOMER or MetaCyc_GH63_224_MONOMER or MetaCyc_GH63_361_MONOMER or MetaCyc_GH63_375_MONOMER or MetaCyc_GH63_582_MONOMER or MetaCyc_GH63_813_MONOMER or MetaCyc_GH63_1097_MONOMER or MetaCyc_GH63_1304_MONOMER or MetaCyc_GH63_1348_MONOMER or MetaCyc_GH63_1356_MONOMER or MetaCyc_GH63_1397_MONOMER or MetaCyc_GH63_1809_MONOMER

415. MNXR62726_i, EC 6.2.1.3
   diphosphate(3-) + AMP + eicosapentaenoyl-CoA ⇌ CoA + all-cis-5,8,11,14,17-icosapentaenoate + ATP  (intracellular)
   Genes: MetaCyc_GH63_113_MONOMER or MetaCyc_GH63_224_MONOMER or MetaCyc_GH63_361_MONOMER or MetaCyc_GH63_375_MONOMER or MetaCyc_GH63_582_MONOMER or MetaCyc_GH63_813_MONOMER or MetaCyc_GH63_1097_MONOMER or MetaCyc_GH63_1304_MONOMER or MetaCyc_GH63_1348_MONOMER or MetaCyc_GH63_1356_MONOMER or MetaCyc_GH63_1397_MONOMER or MetaCyc_GH63_1809_MONOMER

416. MNXR63935_i, EC 2.5.1.75
   Dimethylallyl diphosphate + polynucleotide ⇌ diphosphate(3-) + a tRNA containing N6-dimethylallyladenosine  (intracellular)
   Genes: MetaCyc_GH63_1426_MONOMER

417. MNXR55347_i, EC 6.2.1.3
   diphosphate(3-) + AMP + α-linolenoyl-CoA ⇌ CoA + ATP + alpha-linolenate  (intracellular)
   Genes: MetaCyc_GH63_113_MONOMER or MetaCyc_GH63_224_MONOMER or MetaCyc_GH63_361_MONOMER or MetaCyc_GH63_375_MONOMER or MetaCyc_GH63_582_MONOMER or MetaCyc_GH63_813_MONOMER or MetaCyc_GH63_1097_MONOMER or MetaCyc_GH63_1304_MONOMER or MetaCyc_GH63_1348_MONOMER or MetaCyc_GH63_1356_MONOMER or MetaCyc_GH63_1397_MONOMER or MetaCyc_GH63_1809_MONOMER

418. MNXR55232_i
   2-Amino-4-hydroxy-6-hydroxymethyl-7,8-dihydropteridine diphosphate + 4-(β-D-ribofuranosyl)aminobenzene-5'-phosphate ⇌ 2 H(+) + diphosphate(3-) + 7,8-H2pterin-6-yl-methyl-4-(β-D-ribofuranosyl)aminobenzene 5'-phosphate  (intracellular)
   Genes: MetaCyc_GH63_153_MONOMER

419. MNXR24306_i, EC 3.1.26.12
   a polycistronic tRNA precursor ⇌ a polycistronic tRNA precursor + a tRNA precursor with a 5' extension and a long 3' trailer  (intracellular)

420. MNXR62024_i, EC 1.3.8.-
   H(+) + isobutyryl-CoA + FAD ⇌ H(+) + FADH2 + methylacrylyl-CoA  (intracellular)

421. MNXR62029_i, EC 4.2.1.17
   H2O + methylacrylyl-CoA ⇌ 3-hydroxy-2-methylpropanoyl-CoA(4-)  (intracellular)
   Genes: MetaCyc_GH63_869_MONOMER

422. 3-Hydroxy-2-methylpropanoyl-CoA hydrolase (MNXR5724_i), EC 3.1.2.4
   H(+) + CoA + 3-hydroxy-2-isobutyrate ⇌ 3-hydroxy-2-methylpropanoyl-CoA(4-) + H2O  (intracellular)

423. MNXR36124_i, EC 3.4.11.2
   S-alkyl-L-cysteine + glycine ⇌ a [Cys-Gly]-S-conjugate + H2O  (intracellular)
   Genes: MetaCyc_GH63_847_MONOMER or MetaCyc_GH63_1046_MONOMER

424. MNXR63160_i, EC 3.4.11.2
   H2O + 4-hydroxy-2-nonenal-[Cys-Gly] conjugate ⇌ glycine + 4-hydroxy-2-nonenal-[L-Cys] conjugate  (intracellular)

425. MNXR22215_i
   2 Fe(2+) + 2 dioxygen ⇌ 2 Fe(3+) + 2 superoxide  (intracellular)

426. MNXR20355_i
   H(+) + 2 H(+) + 2 Fe(2+) + sulfate ⇌ 2 Fe(3+) + H2O + HSO(3)(-)  (intracellular)
   Genes: MetaCyc_GH63_310_MONOMER

427. MNXR62621_i
   H(+) + Fe(2+) + hydrogen peroxide ⇌ Fe(3+) + H2O + hydroxyl  (intracellular)

428. MNXR62372_i
   H(+) + 8-oxo-dGTP ⇌ dGTP(3-) + hydroxyl  (intracellular)

429. MNXR62371_i
   H(+) + 8-oxo-GTP ⇌ GTP + hydroxyl  (intracellular)

430. MNXR23192_i
   H(+) + HSO(3)(-) ⇌ HSO(3)(-)  (intracellular)

431. superoxide:superoxide oxidoreductase (MNXR4893_i), EC 1.15.1.1
   2 H(+) + 2 superoxide ⇌ hydrogen peroxide + dioxygen  (intracellular)
   Genes: MetaCyc_GH63_1172_MONOMER or MetaCyc_GH63_1917_MONOMER

432. alkane,reduced-flavoprotein:oxygen oxidoreductase (RH-hydroxylating) (MNXR59606_i), EC 1.14.14.1
   H2O + an oxidized flavoprotein + a primary alcohol ⇌ a reduced flavoprotein + A + dioxygen  (intracellular)
   Genes: MetaCyc_GH63_761_MONOMER or MetaCyc_GH63_1876_MONOMER

433. MNXR61702_i, EC 3.2.1.24
   A + alpha-D-mannose ⇌ H2O + alpha-D-mannoside  (intracellular)
   Genes: MetaCyc_GH63_121_MONOMER or MetaCyc_GH63_870_MONOMER

434. MNXR22557_i
   pyruvate + hydroxylamine ⇌ H2O + pyruvate oxime  (intracellular)

435. 2'-Deoxyribonucleoside triphosphate:oxydized-thioredoxin 2'-oxidoreductase (MNXR7456_i), EC 1.17.4.2
   thioredoxin + ribonucleoside triphosphate ⇌ thioredoxin disulfide + H2O + 2'-deoxyribonucleoside triphosphate  (intracellular)
   Genes: MetaCyc_GH63_902_MONOMER or MetaCyc_GH63_904_MONOMER

436. 2'-Deoxyribonucleoside diphosphate:oxidized-thioredoxin 2'-oxidoreductase (MNXR7457_i), EC 1.17.4.1
   thioredoxin + ribonucleoside diphosphate ⇌ thioredoxin disulfide + H2O + 2'-deoxyribonucleoside diphosphate  (intracellular)
   Genes: MetaCyc_GH63_902_MONOMER or MetaCyc_GH63_904_MONOMER

437. MNXR63926_i, EC 1.11.1.15
   thioredoxin + alkyl hydroperoxide ⇌ thioredoxin disulfide + H2O + a primary alcohol  (intracellular)
   Genes: MetaCyc_GH63_575_MONOMER or MetaCyc_GH63_736_MONOMER or MetaCyc_GH63_1081_MONOMER or MetaCyc_GH63_1821_MONOMER

438. Glycerophosphodiester glycerophosphohydrolase (MNXR59196_i), EC 3.1.4.46
   H2O + glycerol 1-phosphodiester ⇌ H(+) + sn-glycerol 3-phosphate(2-) + a primary alcohol  (intracellular)
   Genes: MetaCyc_GH63_85_MONOMER

439. MNXR61891_i, EC 3.2.1.31
   acceptor beta-D-glucuronoside + H2O ⇌ a primary alcohol + D-glucuronate  (intracellular)

440. MNXR61450_i, EC 1.11.1.15
   [protein]-disulfide + H2O + a primary alcohol ⇌ alkyl hydroperoxide + 2 peptidyl-cysteine  (intracellular)
   Genes: MetaCyc_GH63_575_MONOMER or MetaCyc_GH63_736_MONOMER or MetaCyc_GH63_1081_MONOMER or MetaCyc_GH63_1821_MONOMER

441. MNXR61965_i, EC 5.3.1.12
   keto-D-fructuronate ⇌ D-glucuronate  (intracellular)

442. MNXR62064_i, EC 2.7.8.20
   an MDO-6-(glycerophospho)-D-glucose + 1,2-diacyl-sn-glycerol ⇌ an MDO-O-glucose + sn-glycerol 3-phosphate(2-)  (intracellular)
   Genes: MetaCyc_GH63_169_MONOMER or MetaCyc_GH63_1736_MONOMER

443. MNXR20623_i, EC 2.7.8.21
   an MDO-6-(glycerophospho)-D-glucose + an MDO-O-glucose ⇌ an MDO-6-(glycerophospho)-D-glucose + an MDO-O-glucose  (intracellular)
   Genes: MetaCyc_GH63_169_MONOMER or MetaCyc_GH63_1736_MONOMER

444. MNXR55516_i, EC 1.1.5.3, 1.1.99.5
   Ubiquinone-8 + sn-glycerol 3-phosphate(2-) ⇌ ubiquinol-8 + glycerone phosphate  (intracellular)
   Genes: MetaCyc_GH63_800_MONOMER or MetaCyc_GH63_1360_MONOMER

445. MNXR49865_i, EC 1.1.5.3
   glycerone phosphate + an electron-transfer-related quinol ⇌ an electron-transfer-related quinone + sn-glycerol 3-phosphate(2-)  (intracellular)
   Genes: MetaCyc_GH63_800_MONOMER or MetaCyc_GH63_1360_MONOMER

446. MNXR49847_i, EC 1.6.5.10
   H(+) + an electron-transfer-related quinone + NADPH ⇌ NADP(+) + an electron-transfer-related quinol  (intracellular)
   Genes: MetaCyc_GH63_201_MONOMER or MetaCyc_GH63_1288_MONOMER

447. RXN-14014
   (4S)-4-hydroxy-2,3,4,5-tetrahydro-(2S)-dipicolinate + NADPH + H(+) ⇌ (S)-2,3,4,5-tetrahydrodipicolinate(2-) + NADP(+) + H2O  (intracellular)
   Genes: MetaCyc_GH63_1441_MONOMER

448. MNXR3146_i, EC 1.1.1.86
   H(+) + (S)-2-hydroxy-2-ethyl-3-oxobutanoate + NADPH ⇌ (2R,3R)-2,3-dihydroxy-3-methylpentanoate + NADP(+)  (intracellular)
   Genes: MetaCyc_GH63_741_MONOMER

449. MNXR63856_i
   sn-glycerol 1-phosphate(2-) + a diacylglycerol prolipoprotein ⇌ a prolipoprotein + sn-glycerol 3-phosphate(2-)  (intracellular)
   Genes: MetaCyc_GH63_818_MONOMER or MetaCyc_GH63_854_MONOMER

450. MNXR64198_i
   thioredoxin ⇌ thioredoxin disulfide + 2 e(-)  (intracellular)

451. MNXR57541_i, EC 2.1.1.221
   H(+) + S-adenosyl-L-homocysteine + N1-methylguanine9 in tRNA ⇌ guanine9 in tRNA + S-adenosyl-L-methionine  (intracellular)
   Genes: MetaCyc_GH63_833_MONOMER

452. MNXR57540_i, EC 2.1.1.228
   H(+) + S-adenosyl-L-homocysteine + N1-methylguanine37 in tRNA ⇌ guanine37 in tRNA + S-adenosyl-L-methionine  (intracellular)
   Genes: MetaCyc_GH63_833_MONOMER

453. MNXR49698_i, EC 2.1.1.-
   S-adenosyl-L-homocysteine + a methylated methyl acceptor ⇌ S-adenosyl-L-methionine + a demethylated methyl acceptor  (intracellular)

454. MNXR37333_i
   2 H(+) + 2 S-sulfanylglutathionate(1-) ⇌ bisorganyltrisulfane + hydrogen sulfide  (intracellular)

455. MNXR37478_i
   a DsrC protein with an intramolecular disulfide bond + hydrogen sulfide ⇌ [DsrC] persulfide  (intracellular)

456. GTP 7,8-8,9-dihydrolase (MNXR2834_i), EC 3.5.4.16
   H2O + GTP ⇌ H(+) + formate + 7,8-dihydroneopterin 3'-triphosphate(4-)  (intracellular)
   Genes: MetaCyc_GH63_150_MONOMER

457. MNXR37108_i, EC 6.3.2.17
   a tetrahydrofolate-glutamate + ATP + L-glutamate ⇌ a tetrahydrofolate-glutamate + ADP + phosphate  (intracellular)
   Genes: MetaCyc_GH63_881_MONOMER

458. MNXR20661_i, EC 4.2.1.28
   H2O + propanal ⇌ (S)-propane-1,2-diol  (intracellular)
   Genes: MetaCyc_GH63_867_MONOMER

459. MNXR22911_i, EC 4.2.1.119
   H2O + a trans-2-enoyl-CoA ⇌ a (3R)-3-hydroxyacyl-CoA  (intracellular)
   Genes: MetaCyc_GH63_869_MONOMER

460. MNXR22956_i, EC 4.2.1.17
   a cis-2-enoyl-CoA + H2O ⇌ a (3R)-3-hydroxyacyl-CoA  (intracellular)
   Genes: MetaCyc_GH63_869_MONOMER

461. MNXR20332_i, EC 5.3.3.8
   a cis-3-enoyl-CoA ⇌ a trans-2-enoyl-CoA  (intracellular)

462. MNXR20229_i, EC 2.8.3.10
   citrate + a [citrate-lyase] (acetyl form) ⇌ a [citrate-lyase] (citryl form) + acetate  (intracellular)
   Genes: MetaCyc_GH63_203_MONOMER

463. MNXR20228_i, EC 4.1.3.34
   oxaloacetate + a [citrate-lyase] (acetyl form) ⇌ a [citrate-lyase] (citryl form)  (intracellular)
   Genes: MetaCyc_GH63_203_MONOMER

464. MNXR62456_i, EC 2.6.1.-
   H(+) + an aminated amine donor + 3-[(1S)-cyclohex-3-en-1-yl)]-2-oxopropanoate ⇌ L-3-cyclohex-2'-enylalanine + a deaminated amine donor  (intracellular)

465. MNXR61752_i, EC 3.4.14.1
   dipeptide ⇌ a peptide  (intracellular)
   Genes: MetaCyc_GH63_1059_MONOMER

466. MNXR61767_i, EC 3.4.19.3, 3.4.19.6
   H2O + a 5-oxoprolyl-peptide ⇌ a peptide + 5-oxo-L-prolinate  (intracellular)
   Genes: MetaCyc_GH63_585_MONOMER

467. MNXR61783_i, EC 3.4.21.83, 3.4.24.16, 3.4.24.70
   oligopeptide ⇌ a peptide  (intracellular)
   Genes: MetaCyc_GH63_715_MONOMER or MetaCyc_GH63_855_MONOMER or MetaCyc_GH63_856_MONOMER or MetaCyc_GH63_1169_MONOMER or MetaCyc_GH63_1499_MONOMER

468. 3-isopropylmalate dehydratase (MNXR6217_i), EC 4.2.1.33
   (2S)-2-isopropylmalate(2-) ⇌ (2R,3S)-3-isopropylmalate(2-)  (intracellular)
   Genes: RMDY18_08050 or RMDY18_08080 or MetaCyc_GH63_793_MONOMER or MetaCyc_GH63_796_MONOMER

469. MNXR34830_i
   H(+) + ADP + sphingosine-1-phosphate ⇌ sphingosine(1+) + ATP  (intracellular)
   Genes: MetaCyc_GH63_111_MONOMER

470. MNXR61727_i, EC 3.2.1.8
   H2O + a (1→4)-β-D-xylan ⇌ xylotetraose  (intracellular)
   Genes: MetaCyc_GH63_896_MONOMER or MetaCyc_GH63_899_MONOMER

471. MNXR61705_i, EC 3.2.1.37
   H2O + xylotetraose ⇌ beta-D-xylose  (intracellular)

472. MNXR49579_i, EC 3.2.1.-
   H2O + xyloglucan ⇌ a xyloglucan cellotetraose  (intracellular)

473. 4-hydroxy-3-methoxycinnamoyl-sugar hydrolase (MNXR60385_i), EC 3.1.1.73
   2 H(+) + Polysaccharide + ferulate ⇌ feruloyl-polysaccharide + H2O  (intracellular)

474. MNXR9190_i, EC 5.4.99.25
   a tRNA pseudouridine55 ⇌ a tRNA uridine55  (intracellular)
   Genes: MetaCyc_GH63_505_MONOMER or MetaCyc_GH63_890_MONOMER or MetaCyc_GH63_1310_MONOMER or MetaCyc_GH63_1731_MONOMER

475. MNXR62577_i, EC 3.2.1.-, 3.2.1.91
   H2O + maltotetraose ⇌ 2 beta-cellobiose  (intracellular)
   Genes: MetaCyc_GH63_874_MONOMER

476. MNXR36908_i, EC 3.2.1.176, 3.2.1.91
   H2O + cellodextrin ⇌ beta-cellobiose  (intracellular)
   Genes: MetaCyc_GH63_874_MONOMER

477. MNXR37050_i, EC 2.4.1.20
   beta-D-glucose + alpha-D-glucose 1-phosphate(2-) ⇌ beta-cellobiose + phosphate  (intracellular)
   Genes: MetaCyc_GH63_1261_MONOMER

478. cellobiose glucohydrolase (MNXR10073_i), EC 3.2.1.108, 3.2.1.21, 3.2.1.74
   2 beta-D-glucose ⇌ beta-cellobiose + H2O  (intracellular)
   Genes: MetaCyc_GH63_912_MONOMER

479. 2-O-(6-phospho-alpha-D-mannosyl)-D-glycerate 6-phosphomannohydrolase (MNXR3428_i), EC 3.2.1.170
   H2O + 2-O-(6-phospho-alpha-D-mannosyl)-D-glycerate ⇌ D-glycerate + D-mannopyranose 6-phosphate(2-)  (intracellular)
   Genes: MetaCyc_GH63_121_MONOMER or MetaCyc_GH63_870_MONOMER

480. MNXR61838_i, EC 5.99.1.3
   ATP + double-stranded DNA ⇌ a negatively supercoiled DNA + ADP + phosphate  (intracellular)
   Genes: MetaCyc_GH63_214_MONOMER or MetaCyc_GH63_346_MONOMER

481. MNXR20040_i, EC 5.99.1.2
   a negatively supercoiled DNA ⇌ a relaxed DNA  (intracellular)
   Genes: MetaCyc_GH63_214_MONOMER or MetaCyc_GH63_346_MONOMER

482. MNXR20373_i, EC 2.7.1.6
   H(+) + alpha-D-galactose 1-phosphate(2-) + ADP ⇌ ATP + alpha-D-galactose  (intracellular)
   Genes: MetaCyc_GH63_26_MONOMER

483. MNXR24139_i, EC 3.2.2.23
   an AP(apurinic or apyrimidinic) site created by glycosylic bond cleavage ⇌ a damaged DNA (purine or pyrimidine)  (intracellular)
   Genes: MetaCyc_GH63_615_MONOMER or MetaCyc_GH63_811_MONOMER or MetaCyc_GH63_850_MONOMER

484. MNXR63918_i, EC 3.1.2.-
   H2O + 3-trans,5-cis-tetradecadienoyl-CoA ⇌ H(+) + CoA + 3-trans,5-cis-tetradecadienoate  (intracellular)
   Genes: MetaCyc_GH63_840_MONOMER

485. MNXR20792_i
   (S)-4,5-dihydroxypentane-2,3-dione ⇌ (2S,4S)-2-methyl-2,4-dihydroxydihydrofuran-3-one  (intracellular)

486. MNXR20794_i
   H2O + (2S,4S)-2-methyl-2,4-dihydroxydihydrofuran-3-one ⇌ (2S,4S)-2-methyl-2,3,3,4-tetrahydroxytetrahydrofuran  (intracellular)

487. MNXR63002_i
   2-Hydroxy-2,4-pentadienoate ⇌ (3Z)-2-oxopent-3-enoate  (intracellular)

488. MNXR62124_i
   (S)-4,5-dihydroxypentane-2,3-dione ⇌ (2R,4S)-2-methyl-2,4-dihydroxydihydrofuran-3-one  (intracellular)

489. MNXR62125_i
   H2O + (2R,4S)-2-methyl-2,4-dihydroxydihydrofuran-3-one ⇌ (2R,4S)-2-methyltetrahydrofuran-2,3,3,4-tetrol  (intracellular)

490. MNXR37313_i
   beta-D-glucose 1-phosphate(2-) ⇌ alpha-D-glucose 1-phosphate(2-)  (intracellular)

491. D-Glucose-1-phosphate phosphohydrolase (MNXR33042_i), EC 3.1.3.10
   H2O + alpha-D-glucose 1-phosphate(2-) ⇌ D-glucopyranose + phosphate  (intracellular)

492. MNXR37051_i, EC 2.4.1.49
   cellodextrin + phosphate ⇌ a 1,4-β-D-glucan + alpha-D-glucose 1-phosphate(2-)  (intracellular)
   Genes: MetaCyc_GH63_1838_MONOMER

493. MNXR19791_i, EC 3.2.1.74
   beta-D-glucose + a 1,4-β-D-glucan ⇌ a 1,4-β-D-glucan  (intracellular)
   Genes: MetaCyc_GH63_912_MONOMER

494. MNXR20666_i, EC 3.1.3.48
   H2O + a protein-L-tyrosine phosphate ⇌ a [protein]-L-tyrosine + phosphate  (intracellular)
   Genes: MetaCyc_GH63_389_MONOMER or MetaCyc_GH63_1563_MONOMER or MetaCyc_GH63_1659_MONOMER

495. MNXR22554_i, EC 3.5.3.1
   H(+) + urea + L-canaline ⇌ L-canavanine + H2O  (intracellular)
   Genes: MetaCyc_GH63_778_MONOMER

496. MNXR24357_i
   2 H2O + (2,3-dihydroxybenzoylserine)3 ⇌ 3 N-(2,3-dihydroxybenzoyl)-L-serinate  (intracellular)
   Genes: MetaCyc_GH63_772_MONOMER

497. MNXR1900_i
   3 H2O + enterobactin ⇌ 3 H(+) + 3 N-(2,3-dihydroxybenzoyl)-L-serinate  (intracellular)
   Genes: MetaCyc_GH63_772_MONOMER

498. RXN-14006
   S-methyl-5-thio-D-ribulose 1-phosphate(2-) ⇌ 1-methylthio-xylulose 5-phosphate: C6H11O7PS  (intracellular)

499. MNXR24190_i, EC 6.5.1.-
   a 3' half-tRNA molecule with a hydroxyl on its 5' end ⇌ a ligated tRNA  (intracellular)
   Genes: MetaCyc_GH63_1623_MONOMER

500. MNXR2850_i, EC 5.3.1.12
   D-galacturonate ⇌ D-tagaturonate  (intracellular)

501. MNXR24228_i, EC 3.5.1.28
   GlcNAc-1,6-anhMurNAc-L-Ala-γ-D-Glu-DAP-D-Ala + H2O ⇌ N-acetyl-β-D-glucosamine(anhydrous)-N-acetylmuramate + L-alanyl-gamma-D-glutamyl-meso-diaminopimelate-D-alanine  (intracellular)
   Genes: MetaCyc_GH63_1621_MONOMER

502. MNXR20038_i, EC 5.3.4.1
   a protein with correct disulfide bonds ⇌ a protein with incorrect disulfide bonds  (intracellular)
   Genes: MetaCyc_GH63_83_MONOMER or MetaCyc_GH63_206_MONOMER or MetaCyc_GH63_396_MONOMER or MetaCyc_GH63_720_MONOMER or MetaCyc_GH63_1682_MONOMER or MetaCyc_GH63_1695_MONOMER or MetaCyc_GH63_1956_MONOMER

503. MNXR62354_i, EC 2.4.1.227
   H(+) + N-acetylmuramoyl-L-alanyl-D-glutamyl-L-lysyl-D-alanine-diphosphoundecaprenyl-N-acetylglucosamine + UDP ⇌ N-acetylmuramoyl-L-alanyl-γ-D-glutamyl-L-lysyl- D-alanyl-diphosphoundecaprenol + UDP-N-acetyl-alpha-D-glucosamine(2-)  (intracellular)

504. MNXR37391_i, EC 2.7.8.13
   ditrans,octacis-undecaprenyl phosphate + UDP-N-acetylmuramoyl-L-alanyl-γ-D-glutamyl-L-lysyl-D-alanine ⇌ N-acetylmuramoyl-L-alanyl-γ-D-glutamyl-L-lysyl- D-alanyl-diphosphoundecaprenol + UMP(2-)  (intracellular)

505. MNXR63919_i
   3-trans,5-cis-tetradecadienoyl-CoA ⇌ 2-trans,5-cis-tetradecadienoyl-CoA  (intracellular)

506. MNXR24269_i
   H2O + 2-trans,5-cis-tetradecadienoyl-CoA ⇌ 3-hydroxy-5-cis-tetradecenoyl-CoA  (intracellular)
   Genes: MetaCyc_GH63_869_MONOMER

507. ATP:protein phosphotransferase (MNXR59119_i), EC 2.7.1.13, 2.7.11.1, 2.7.11.10, 2.7.11.11, 2.7.11.12, 2.7.11.13, 2.7.11.17, 2.7.11.21, 2.7.11.22, 2.7.11.24, 2.7.11.25, 2.7.11.30, 2.7.11.8, 2.7.11.9, 2.7.12.1, 2.7.12.2
   ATP + protein polypeptide chain ⇌ a phosphoprotein + ADP  (intracellular)
   Genes: MetaCyc_GH63_341_MONOMER or MetaCyc_GH63_1343_MONOMER or MetaCyc_GH63_1895_MONOMER or MetaCyc_GH63_1930_MONOMER or MetaCyc_GH63_1931_MONOMER or MetaCyc_GH63_1953_MONOMER

508. MNXR63871_i
   ADP + single-stranded DNA + phosphate ⇌ a supercoiled duplex DNA + ATP  (intracellular)
   Genes: MetaCyc_GH63_1197_MONOMER or MetaCyc_GH63_1942_MONOMER

509. MNXR20037_i, EC 5.3.3.14
   a cis-Δ3-decenoyl-[acp] ⇌ a trans-Δ2-decenoyl-[acp]  (intracellular)

510. MNXR20475_i, EC 2.7.1.95
   H(+) + a kanamycin-3-phosphate + ADP ⇌ kanamycins + ATP  (intracellular)
   Genes: MetaCyc_GH63_635_MONOMER

511. MNXR49336_i, EC 5.2.1.8
   peptidylproline (ω = 180) ⇌ peptidylproline (ω = 0)  (intracellular)
   Genes: MetaCyc_GH63_853_MONOMER or MetaCyc_GH63_1006_MONOMER or MetaCyc_GH63_1016_MONOMER or MetaCyc_GH63_1018_MONOMER or MetaCyc_GH63_1935_MONOMER

512. MNXR8196_i, EC 1.8.98.1
   methanophenazine + coenzyme M + coenzyme B(3-) ⇌ CoM-S-S-CoB(4-) + dihydromethanophenazine  (intracellular)
   Genes: MetaCyc_GH63_1180_MONOMER or MetaCyc_GH63_1603_MONOMER

513. MNXR3450_i, EC 2.8.4.1
   methyl-CoM(1-) + coenzyme B(3-) ⇌ CoM-S-S-CoB(4-) + methane  (intracellular)
   Genes: MetaCyc_GH63_969_MONOMER

514. MNXR49443_i
   dipeptide ⇌ a small peptide  (intracellular)
   Genes: MetaCyc_GH63_1059_MONOMER

515. MNXR61689_i, EC 3.2.1.14
   H2O + chitin ⇌ chitodextrin  (intracellular)
   Genes: MetaCyc_GH63_1892_MONOMER

516. MNXR62644_i, EC 3.2.1.14
   H2O + chitodextrin ⇌ beta-D-GlcpNAc-(1->4)-beta-D-GlcpNAc-(1->4)-beta-D-GlcpNAc  (intracellular)
   Genes: MetaCyc_GH63_1892_MONOMER

517. MNXR62643_i, EC 3.2.1.14
   H2O + chitodextrin ⇌ N,N'-diacetylchitobiose  (intracellular)
   Genes: MetaCyc_GH63_1892_MONOMER

518. MNXR37580_i, EC 3.2.1.-
   H2O + chitin ⇌ N,N'-diacetylchitobiose  (intracellular)
   Genes: MetaCyc_GH63_1892_MONOMER

519. MNXR2316_i, EC 6.3.3.2
   (6R)-5,10-methenyltetrahydrofolate + ADP + phosphate ⇌ (6S)-5-formyltetrahydrofolate(2-) + ATP  (intracellular)
   Genes: MetaCyc_GH63_549_MONOMER

520. MNXR24217_i, EC 3.2.1.-
   a peptidoglycan polymer ⇌ a peptidoglycan polymer with GlcNAc end + a peptidoglycan polymer with 1,6-anhydromuropeptide end  (intracellular)
   Genes: MetaCyc_GH63_1610_MONOMER or MetaCyc_GH63_1875_MONOMER

521. MNXR62606_i, EC 3.1.1.29
   H2O + Asn-tRNA(Asn) ⇌ 2 H(+) + L-asparagine zwitterion + tRNA(Asn)  (intracellular)
   Genes: MetaCyc_GH63_1542_MONOMER

522. MNXR61873_i, EC 3.1.1.29
   H2O + N-substituted aminoacyl-tRNA ⇌ an N-substituted amino acid + polynucleotide  (intracellular)
   Genes: MetaCyc_GH63_1542_MONOMER

523. MNXR63853_i
   polynucleotide ⇌ tRNA containing 5,6-dihydrouridine  (intracellular)
   Genes: MetaCyc_GH63_1484_MONOMER or MetaCyc_GH63_1902_MONOMER

524. MNXR62578_i, EC 3.2.1.-
   maltotetraose ⇌ cellulose + H2O  (intracellular)

525. MNXR49662_i, EC 3.2.1.4
   cellodextrin ⇌ cellulose + H2O  (intracellular)

526. MNXR63873_i, EC 2.7.7.-
   single-stranded DNA ⇌ a short RNA Segment  (intracellular)
   Genes: MetaCyc_GH63_1483_MONOMER

527. MNXR61892_i, EC 3.2.1.108, 3.2.1.23
   H2O + alpha-lactose ⇌ beta-D-glucose + beta-D-galactose  (intracellular)
   Genes: MetaCyc_GH63_912_MONOMER

528. 3-Ketolactose galactohydrolase (MNXR59713_i), EC 3.2.1.23
   H2O + 3'-ketolactose ⇌ beta-D-glucose + 3-keto-beta-D-galactose  (intracellular)
   Genes: MetaCyc_GH63_912_MONOMER

529. MNXR61839_i, EC 3.2.1.86
   H2O + 6-phosphonato-beta-D-glucosyl-(1->4)-D-glucose(2-) ⇌ beta-D-glucose + beta-D-glucose 6-phosphate(2-)  (intracellular)
   Genes: MetaCyc_GH63_912_MONOMER

530. MNXR63102_i, EC 3.2.1.21
   H2O + (R)-4-hydroxymandelonitrile beta-D-glucoside ⇌ beta-D-glucose + hydrogen cyanide + 4-hydroxybenzaldehyde  (intracellular)
   Genes: MetaCyc_GH63_912_MONOMER

531. MNXR23025_i, EC 3.2.1.21
   H2O + cis-beta-D-glucosyl-2-hydroxycinnamate ⇌ beta-D-glucose + cis-2-coumarate  (intracellular)
   Genes: MetaCyc_GH63_912_MONOMER

532. MNXR63103_i, EC 3.2.1.21
   H2O + linustatin ⇌ beta-D-glucose + linamarin  (intracellular)
   Genes: MetaCyc_GH63_912_MONOMER

533. MNXR63104_i, EC 3.2.1.21
   H2O + neolinustatin ⇌ beta-D-glucose + lotaustralin  (intracellular)
   Genes: MetaCyc_GH63_912_MONOMER

534. MNXR49061_i, EC 3.2.1.21
   beta-D-glucose + a non glucosylated glucose acceptor ⇌ beta-D-glucoside + H2O  (intracellular)
   Genes: MetaCyc_GH63_912_MONOMER

535. MNXR19759_i, EC 3.2.1.26
   beta-D-fructofuranose + beta-D-glucose 6-phosphate(2-) ⇌ sucrose 6(F)-phosphate(2-) + H2O  (intracellular)
   Genes: MetaCyc_GH63_433_MONOMER

536. MNXR63976_i, EC 3.2.1.86
   H2O + methyl β-D-glucoside 6-phosphate ⇌ methanol + beta-D-glucose 6-phosphate(2-)  (intracellular)
   Genes: MetaCyc_GH63_912_MONOMER

537. MNXR22116_i, EC 3.2.1.23
   H2O + XXLG xyloglucan oligosaccharide ⇌ beta-D-galactose + XXXG xyloglucan oligosaccharide  (intracellular)
   Genes: MetaCyc_GH63_912_MONOMER

538. MNXR22117_i, EC 3.2.1.23
   H2O + XLXG xyloglucan oligosaccharide ⇌ beta-D-galactose + XXXG xyloglucan oligosaccharide  (intracellular)
   Genes: MetaCyc_GH63_912_MONOMER

539. MNXR22118_i, EC 3.2.1.23
   2 H2O + XLLG xyloglucan oligosaccharide ⇌ 2 beta-D-galactose + XXXG xyloglucan oligosaccharide  (intracellular)
   Genes: MetaCyc_GH63_912_MONOMER

540. MNXR61701_i, EC 3.2.1.23
   H2O + a beta-D-galactoside ⇌ beta-D-galactose + a non galactosylated galactose acceptor  (intracellular)
   Genes: MetaCyc_GH63_912_MONOMER

541. MNXR20334_i
   CoA + an apo aryl-carrier protein + APO-ENTB ⇌ ENTB-CPLX + a holo aryl-carrier protein + adenosine 3',5'-bisphosphate  (intracellular)
   Genes: MetaCyc_GH63_254_MONOMER or MetaCyc_GH63_515_MONOMER

542. MNXR21150_i
   CoA + VC0771-MONOMER ⇌ CPLX-7944 + adenosine 3',5'-bisphosphate  (intracellular)
   Genes: MetaCyc_GH63_254_MONOMER or MetaCyc_GH63_515_MONOMER

543. MNXR63914_i, EC 3.2.1.-
   alpha-lactose ⇌ beta-(1->6)-galactobiose  (intracellular)
   Genes: MetaCyc_GH63_912_MONOMER

544. MNXR62226_i, EC 4.1.2.25
   glycolaldehyde + 2-amino-6-(hydroxymethyl)-7,8-dihydropteridin-4-ol ⇌ 7,8-dihydromonapterin  (intracellular)
   Genes: MetaCyc_GH63_155_MONOMER

545. MNXR20547_i, EC 1.5.99.11
   5-methyl-5,6,7,8-tetrahydromethanopterin + an oxidized factor F420 ⇌ a reduced cofactor F420 + 5,10-methylenetetrahydromethanopterin(3-)  (intracellular)
   Genes: MetaCyc_GH63_338_MONOMER or MetaCyc_GH63_340_MONOMER or MetaCyc_GH63_403_MONOMER or MetaCyc_GH63_1170_MONOMER or MetaCyc_GH63_1805_MONOMER

546. MNXR21669_i, EC 4.2.1.-
   H2O + 5-chloro-4-hydroxy-2-oxopentanoate ⇌ 5-chloro-5-deoxy-D-ribonate  (intracellular)
   Genes: MetaCyc_GH63_1017_MONOMER or MetaCyc_GH63_1788_MONOMER

547. MNXR21666_i
   H(+) + 5-chloro-5-deoxy-D-ribonate ⇌ 5-chloro-5-deoxy-D-ribono-γ-lactone + H2O  (intracellular)

548. BIOMASS_REACTION
   glycine + L-tyrosine zwitterion + L-aspartate(1-) + L-lysinium(1+) + L-threonine zwitterion + L-isoleucine zwitterion + L-leucine zwitterion + L-valine zwitterion + L-argininium(1+) + L-asparagine zwitterion + glutamate(1-) + L-glutamine zwitterion + L-proline + L-histidine zwitterion + L-alanine zwitterion + L-serine + L-cysteine zwitterion + L-methionine zwitterion + L-phenylalanine + L-tryptophan zwitterion + AMP + GMP(3-) + CMP + UMP(2-) + dAMP + dGMP(2-) + dCMP(2-) + dTMP + glycogen + ATP → ADP + phosphate + biomass  (biomass)

549. MNXR63848_i, EC 3.2.1.26
   H2O + beta-D-fructofuranoside ⇌ beta-D-fructofuranose + beta-D-fructofuranoside  (intracellular)
   Genes: MetaCyc_GH63_433_MONOMER

550. Sugar-phosphate phosphohydrolase (MNXR59188_i), EC 3.1.3.23
   H2O + sugar phosphate ⇌ sucrose + phosphate  (intracellular)
   Genes: MetaCyc_GH63_1388_MONOMER

551. MNXR61610_i, EC 2.7.1.69
   sucrose + 3'-phospho-L-histidine ⇌ a [protein]-L-histidine + sugar phosphate  (intracellular)
   Genes: MetaCyc_GH63_1508_MONOMER

552. MNXR61950_i, EC 2.7.1.69
   H2O + a [protein]-L-histidine + D-fructofuranose 1-phosphate(2-) ⇌ keto-D-fructose + 3'-phospho-L-histidine  (intracellular)

553. MNXR62005_i, EC 2.7.1.69
   3'-phospho-L-histidine + alpha-lactose ⇌ lactose 6-phosphate + a [protein]-L-histidine  (intracellular)
   Genes: MetaCyc_GH63_1508_MONOMER

554. MNXR20651_i, EC 2.7.4.1
   ATP + long chain polyphosphate ⇌ long chain polyphosphate + ADP  (intracellular)
   Genes: MetaCyc_GH63_415_MONOMER

555. MNXR20341_i, EC 3.6.1.11
   H2O + long chain polyphosphate ⇌ long chain polyphosphate + phosphate  (intracellular)
   Genes: MetaCyc_GH63_278_MONOMER or MetaCyc_GH63_347_MONOMER or MetaCyc_GH63_1606_MONOMER or MetaCyc_GH63_1815_MONOMER

556. MNXR61633_i, EC 3.1.1.75
   (R)-3-hydroxybutanoate + a poly-β-hydroxybutyrate ⇌ H2O + a poly-β-hydroxybutyrate  (intracellular)
   Genes: MetaCyc_GH63_768_MONOMER

557. MNXR19827_i, EC 3.4.11.-, 3.4.11.2, 3.4.21.-
   polypeptide ⇌ 2 polypeptide  (intracellular)
   Genes: MetaCyc_GH63_847_MONOMER or MetaCyc_GH63_1046_MONOMER

558. MNXR22498_i, EC 3.2.1.15
   H2O + a homogalacturonan ⇌ a homogalacturonan  (intracellular)
   Genes: MetaCyc_GH63_128_MONOMER